Inositol phosphate metabolism in an organism or community that the file does not name
Subsystem of SRR9275565.asm1 (Gibbons-Lab/2021_microbiome_course_data), a genome-scale metabolic model of an organism or community that the file does not name. It holds 3 reactions and 3 genes.
The model file names no subsystems; reactions are grouped by the subsystem or pathway that their identifiers have in BiGG, VMH, KEGG or MetaCyc, so a group may be only a fragment of its pathway.

1. Myo Inositol 1 phosphate synthase, EC 5.5.1.4
   D-Glucose 6-phosphate => 1D-myo-Inositol 1-phosphate  (cytosol)
   Genes: k141_726_105

2. 1D-myo-inositol-3-phosphate lyase (isomerizing), EC 5.5.1.4
   D-Glucose 6-phosphate <=> 1D-myo-Inositol 3-phosphate  (cytosol)
   Genes: k141_726_105

3. 1D-myo-Inositol 3-phosphate phosphohydrolase, EC 3.1.3.25
   H2O + 1D-myo-Inositol 3-phosphate => Myo-Inositol + Phosphate  (cytosol)
   Genes: k141_1147_120 or k141_726_8